Cardiolipin Biosynthesis CL(i-12:0/i-24:0/a-25:0/i-22:0) (SMP0054720, PW055628)

Organism: Homo sapiens
Category: Disease

Summary
Cardiolipin (CL) is an important component of the inner mitochondrial membrane where it constitutes about 20% of the total lipid composition. It is essential for the optimal function of numerous enzymes that are involved in mitochondrial energy metabolism. (Wikipedia) Cardiolipin biosynthesis occurs mainly in the mitochondria, but there also exists an alternative synthesis route for CDP-diacylglycerol that takes place in the endoplasmic reticulum. This second route may supplement this pathway. All membrane-localized enzymes are coloured dark green in the image. First, dihydroxyacetone phosphate (or glycerone phosphate) from glycolysis is used by the cytosolic enzyme glycerol-3-phosphate dehydrogenase [NAD(+)] to synthesize sn-glycerol 3-phosphate. Second, the mitochondrial outer membrane enzyme glycerol-3-phosphate acyltransferase esterifies an acyl-group to the sn-1 position of sn-glycerol 3-phosphate to form 1-acyl-sn-glycerol 3-phosphate (lysophosphatidic acid or LPA). Third, the enzyme 1-acyl-sn-glycerol-3-phosphate acyltransferase converts LPA into phosphatidic acid (PA or 1,2-diacyl-sn-glycerol 3-phosphate) by esterifying an acyl-group to the sn-2 position of the glycerol backbone. PA is then transferred to the inner mitochondrial membrane to continue cardiolipin synthesis. Fourth, magnesium-dependent phosphatidate cytidylyltransferase catalyzes the conversion of PA into CDP-diacylglycerol. Fifth, CDP-diacylglycerol--glycerol-3-phosphate 3-phosphatidyltransferase synthesizes phosphatidylglycerophosphate (PGP). Sixth, phosphatidylglycerophosphatase and protein-tyrosine phosphatase dephosphorylates PGP to form phosphatidylglycerol (PG). Last, cardiolipin synthase catalyzes the synthesis of cardiolipin by transferring a phosphatidyl group from a second CDP-diacylglycerol to PG. It requires a divalent metal cation cofactor. Newly synthesized cardiolipins undergo remodeling, a process carried out by the enzyme tafazzin. A mutated tafazzin gene disrupts this post-synthetic remodeling and causes Barth syndrome (BTHS), an X-linked human disease (PMID: 16973164). BTHS patients seem to lack acyl specificity and consequently, many potential cardiolipin species can exist (PMID: 16226238).

Proteins
Phosphatidate cytidylyltransferase 2 (CDS2, O95674); Cardiolipin synthase (CRLS1, Q9UJA2); CDP-diacylglycerol--glycerol-3-phosphate 3-phosphatidyltransferase, mitochondrial (PGS1, Q32NB8); Glycerol-3-phosphate acyltransferase 1, mitochondrial (GPAM, Q9HCL2); Glycerol-3-phosphate dehydrogenase [NAD(+)], cytoplasmic (GPD1, P21695); Phosphatidylglycerophosphatase and protein-tyrosine phosphatase 1 (PTPMT1, Q8WUK0); 1-acyl-sn-glycerol-3-phosphate acyltransferase epsilon (AGPAT5, Q9NUQ2)

Metabolites
CDP-DG(a-25:0/i-22:0); CDP-DG(i-12:0/i-24:0); CL(i-12:0/i-24:0/a-25:0/i-22:0); Coenzyme A; Cytidine monophosphate; Cytidine triphosphate; Dihydroxyacetone phosphate; Glycerol 3-phosphate; Hydrogen Ion; Isododecanoyl-CoA; Isotetracosanoyl-CoA; LPA(i-12:0/0:0); NAD; NADH; PA(i-12:0/i-24:0); PG(i-12:0/i-24:0); PGP(i-12:0/i-24:0); Phosphate; Pyrophosphate; Water

Steps
1. NADH + Dihydroxyacetone phosphate + Hydrogen Ion => NAD + Glycerol 3-phosphate; enzyme: Glycerol-3-phosphate dehydrogenase [NAD(+)], cytoplasmic (GPD1)
2. Isododecanoyl-CoA + Glycerol 3-phosphate => Coenzyme A + LPA(i-12:0/0:0); enzyme: Glycerol-3-phosphate acyltransferase 1, mitochondrial (GPAM)
3. LPA(i-12:0/0:0) + Isotetracosanoyl-CoA => Coenzyme A + PA(i-12:0/i-24:0); enzyme: 1-acyl-sn-glycerol-3-phosphate acyltransferase epsilon (AGPAT5)
4. PA(i-12:0/i-24:0) + Cytidine triphosphate => CDP-DG(i-12:0/i-24:0) + Pyrophosphate; enzyme: Phosphatidate cytidylyltransferase 2 (CDS2); EC 2.7.7.41
5. CDP-DG(i-12:0/i-24:0) + Glycerol 3-phosphate => Cytidine monophosphate + PGP(i-12:0/i-24:0); enzyme: CDP-diacylglycerol--glycerol-3-phosphate 3-phosphatidyltransferase, mitochondrial (PGS1); EC 2.7.8.5
6. Water + PGP(i-12:0/i-24:0) => PG(i-12:0/i-24:0) + Phosphate; enzyme: Phosphatidylglycerophosphatase and protein-tyrosine phosphatase 1 (PTPMT1)
7. PG(i-12:0/i-24:0) + CDP-DG(a-25:0/i-22:0) => Cytidine monophosphate + CL(i-12:0/i-24:0/a-25:0/i-22:0); enzyme: Cardiolipin synthase (CRLS1)

Linked pathways
Glycolysis via Dihydroxyacetone phosphate

References
PMID 16678169, PMID 21173190, PMID 22409430, PMID 18238778, PMID 16460752, PMID 24549054, PMID 7772607, PMID 14702039, PMID 17974005